One subsystem of SRR9275330.asm1 (Gibbons-Lab/2021_microbiome_course_data), a genome-scale metabolic model of an organism or community that the file does not name: 6 reactions and 3 genes.
The model file names no subsystems; reactions are grouped by the subsystem or pathway that their identifiers have in BiGG, VMH, KEGG or MetaCyc, so a group may be only a fragment of its pathway.

- ATP + (R)-Glycerate → 3-Phospho-D-glycerate + ADP + H+ in the cytosol. Glycerate kinase, encoded by k141_58_130.
- Sn-Glycero-3-phosphocholine + H2O → Choline + Glycerol 3-phosphate + H+ in the extracellular space. Glycerophosphodiester phosphodiesterase (Glycerophosphocholine), encoded by k141_49_32.
- Glycerophosphoglycerol + H2O → Glycerol 3-phosphate + Glycerol + H+ in the extracellular space. Glycerophosphodiester phosphodiesterase (Glycerophosphoethanolamine), encoded by k141_49_32.
- Glycerophosphoserine + H2O → Glycerol 3-phosphate + H+ + L-Serine in the extracellular space. Glycerophosphodiester phosphodiesterase (Glycerophosphoserine), encoded by k141_49_32.
- Glycerophosphoglycerol [extracellular space] + H2O [cytosol] → Glycerol 3-phosphate [cytosol] + Glycerol [cytosol] + H+ [cytosol]. Glycerophosphodiester phosphodiesterase (Glycerophosphoglycerol), encoded by k141_49_32.
- H2O + NAD+ ⇌ AMP + NMN + 2 H+ in the cytosol. NAD diphosphatase, peroxisomal, encoded by k141_25_77.

Subsystem: Lipid Metabolism